One subsystem of Path2Models BMID000000140778, a genome-scale metabolic model of Treponema pallidum subsp. pertenue (strain Gauthier): 2 reactions and 2 genes.
The model assigns no subsystems; reactions are grouped by the KEGG pathway of their KEGG reaction, so a group may be only a fragment of its pathway. Arrows are two-way because the pipeline did not curate directions.

- CO(2) + D-ribulose 5-phosphate(2-) + NADPH <-> 6-phosphonatooxy-D-gluconate + NADP(+) in the intracellular. 6-phospho-D-gluconate:NADP+ 2-oxidoreductase (decarboxylating) (EC 1.1.1.-, 1.1.1.44), encoded by TPEGAU_0331.
- H(+) + 6-O-phosphono-D-glucono-1,5-lactone + NADPH <-> NADP(+) + beta-D-glucose 6-phosphate(2-) in the intracellular. D-glucose-6-phosphate:NADP+ 1-oxidoreductase (EC 1.1.1.49), encoded by TPEGAU_0478.

Subsystem: Glutathione metabolism